One subsystem of Pseudomonas_aeruginosa_W91453_SEED_model (liaochen1988/Source_code_for_Pseudomonas_Metabolomics_Paper), a genome-scale metabolic model of Pseudomonas aeruginosa: 3 reactions and 8 genes.
The model file names no subsystems; reactions are grouped by the subsystem or pathway that their identifiers have in BiGG, VMH, KEGG or MetaCyc, so a group may be only a fragment of its pathway.

reaction | equation | compartment | EC | gene rule | PMID
R Butane 2 3 diol NAD oxidoreductase | NAD + BDOH <-> NADH + H+ + ACTN | cytosol_0 | 1.1.1.4 | fig|287.6639.peg.842 | -
Acetoin racemase | ACTN <-> (S)-Acetoin | cytosol_0 | 5.1.2.4 | fig|287.6639.peg.654 | -
Acetoacetate:CoA ligase (AMP-forming) | ATP + CoA + Acetoacetate -> PPi + AMP + H+ + Acetoacetyl-CoA | cytosol_0 | 6.2.1.16 | fig|287.6639.peg.3678 or ((fig|287.6639.peg.1807 or fig|287.6639.peg.1808 or fig|287.6639.peg.1240 or fig|287.6639.peg.4087) and fig|287.6639.peg.3018) | -

Genes: fig|287.6639.peg.842, fig|287.6639.peg.654, fig|287.6639.peg.3678, fig|287.6639.peg.1807, fig|287.6639.peg.1808, fig|287.6639.peg.1240, fig|287.6639.peg.4087, fig|287.6639.peg.3018

Subsystem: Butanoate metabolism